AGORA2 Enterococcus faecium 1141733, a genome-scale metabolic model of Enterococcus faecium 1141733: subsystems with one or two reactions

Chlorocyclohexane and chlorobenzene degradation
- 2-Chloro-cis,cis-muconate + proton <-> Hydrochloric Acid + trans-4-Carboxymethylenebut-2-en-4-olide in the cytosol. 2-chloro-2,5-dihydro-5-oxofuran-2-acetate lyase (decyclizing), encoded by WP_002311029.1 or WP_024634928.1.
- 2-Chloro-2,5-dihydro-5-oxofuran-2-acetate <-> 3-Chloro-cis,cis-muconate + proton in the cytosol. (2R)-2-chloro-2,5-dihydro-5-oxofuran-2-acetate lyase (ring-opening), encoded by WP_002311029.1 or WP_024634928.1.

Benzoate degradation
- 2-Hydroxymuconate <-> 4-Oxalocrotonate in the cytosol. 4-oxalocrotonate tautomerase (EC 5.3.2.6), encoded by EFSG_RS16595 or E6A31_RS04380.
- 2-Carboxy-2,5-dihydro-5-oxofuran-2-acetate + proton -> 5-Oxo-4,5-dihydrofuran-2-acetate + Carbon dioxide in the cytosol. 4-carboxymuconolactone decarboxylase (EC 4.1.1.44), encoded by EFSG_RS08850 or WP_002308852.1.

Carbon fixation pathways in prokaryotes
- 3-hydroxypropanoyl-CoA(4-) <-> Water + acryloyl-CoA(4-) in the cytosol. 3-Hydroxypropionyl-CoA hydro-lyase, encoded by WP_002291977.1.

Aminobenzoate degradation
- 4-nitrophenyl phosphate(2-) + Water -> proton + hydrogenphosphate + 4-Hydroxynitrobenzene, p-Nitrophenol in the cytosol. 4-Nitrophenyl phosphate phosphohydrolase (EC 3.1.3.1, 3.1.3.2, 3.1.3.41), encoded by WP_002308821.1 or WP_025476878.1.
- Aryl dialkyl phosphate + Water <-> Dialkyl phosphate + proton + Phenol in the cytosol. Aryl dialkyl phosphate hydrolase, encoded by WP_002308893.1 or EFSG_RS09025.

Butanoate metabolism
- (S)-2-Acetolactate + proton -> (R)-Acetoin + Carbon dioxide in the cytosol. acetolactate decarboxylase (EC 4.1.1.5), encoded by WP_002308805.1 or EFSG_RS08670.
- (R)-Acetoin + Coenzyme A + Nicotinamide adenine dinucleotide <-> Acetaldehyde + Acetyl-CoA + proton + Nicotinamide adenine dinucleotide - reduced in the cytosol. acetoin dehydrogenase complex (EC 2.3.1.190), no gene assigned.

Phosphonate and phosphinate metabolism
- (2-Aminoethyl)phosphonate + Pyruvate -> L-alanine + Phosphonoacetaldehyde in the cytosol. 2 aminoethylphosphonate pyruvate transaminase (EC 2.6.1.37), encoded by EFSG_RS09030.

Zeatin biosynthesis
- O-Acetyl-L-serine + trans-Zeatin <-> Acetate + proton + Lupinate in the cytosol. O-Acetyl-L-serine acetate-lyase (adding N6-substituted adenine), encoded by WP_002309036.1.

Atrazine degradation
- Biuret + Water <-> Allophanate + Ammonium in the cytosol. biuret amidohydrolase, encoded by EFSG_RS13125 or WP_002310429.1 or WP_002309767.1 or EFSG_RS16815.
- Biuret + Water + proton <-> Carbon dioxide + Ammonium + Urea in the cytosol. Biuret amidohydrolase, encoded by EFSG_RS13125 or EFSG_RS16815 or WP_002310429.1 or WP_002309767.1.

C5-branched dibasic acid metabolism
- (3S)-Citryl-CoA <-> Acetyl-CoA + proton + Oxaloacetate in the cytosol. (3S)-citryl-CoA oxaloacetate-lyase (acetyl-CoA-forming), encoded by WP_002289159.1.
- 2-Oxobutanoate + Carbon dioxide <-> proton + Methyloxaloacetate in the cytosol. methyloxaloacetate carboxy-lyase (2-oxobutanoate-forming), encoded by WP_002293367.1 or EFSG_RS12845.

Toluene degradation
- 4-Methylmuconolactone <-> 3-Methylmuconolactone in the cytosol. 4-Carboxymethyl-4-methylbut-2-en-1,4-olide methylmutase, encoded by WP_002309494.1.

Heme synthesis
- Coproporphyrinogen III + 2 proton + O2 -> 2 Carbon dioxide + 2 Water + Protoporphyrinogen IX in the cytosol. Coproporphyrinogen Oxidase (O2 Required) (EC 1.3.3.3), encoded by EFSG_RS09375.

Heparan sulfate degradation
- Water + Lactulose -> D-Fructose + D-Galactose in the cytosol. B-galactosidase (Lactulose), encoded by 565659.3.1763_15.peg or 565659.3.453_13.peg or 565659.3.454_14.peg.

Geraniol degradation
- Geranyl diphosphate + Water <-> (3R)-Linalool + Diphosphate in the cytosol. geranyl-diphosphate diphosphate-lyase [(3R)-linalool-forming], encoded by EFSG_RS15195 or WP_002310148.1.
- Water + Nicotinamide adenine dinucleotide + trans-Citral <-> Geranic acid + 2 proton + Nicotinamide adenine dinucleotide - reduced in the cytosol. geranial:NAD+ oxidoreductase, encoded by WP_002308113.1 or EFSG_RS06095.

tRNA Charging
- ATP + L-glutamate + tRNA (Glu) -> AMP + L-Glutamyl-tRNA(Glu) + Diphosphate in the cytosol. Glutamyl-tRNA synthetase (EC 6.1.1.17), encoded by EFSG_RS16990.

Glycosphingolipid metabolism
- gibberellin A1(1-) + Water -> GA2 + D-Galactose in the cytosol. Beta-Galactosidase (EC 3.2.1.23), encoded by WP_002310008.1 or WP_002309035.1.

Arachidonic acid metabolism
- 5(S)-HPETE(1-) + 2 Reduced glutathione -> 5(S)-HETE + Oxidized glutathione + Water in the cytosol. Glutathione Peroxidase (EC 1.11.1.9), encoded by WP_002308095.1.

Biosynthesis of siderophore group nonribosomal peptides
- Water + Isochorismate -> 2,3-Dihydro-2,3-dihydroxybenzoate + Pyruvate in the cytosol. isochorismatase (EC 3.3.2.1), encoded by WP_002320407.1 or WP_002306614.1 or EFSG_RS06250 or WP_002308201.1 or EFSG_RS10230 or WP_002300333.1.

Lipopolysaccharide biosynthesis
- CTP + 3-Deoxy-D-manno-2-octulosonate -> CMP-3-deoxy-D-manno-octulosonate + Diphosphate in the cytosol. 3-deoxy-manno-octulosonate cytidylyltransferase (EC 2.7.7.38), encoded by WP_002308898.1 or EFSG_RS09065.
- dTDP-4-dehydro-6-deoxy-L-mannose(2-) + proton + Nicotinamide adenine dinucleotide phosphate - reduced <-> dTDP-L-rhamnose + Nicotinamide adenine dinucleotide phosphate in the cytosol. dTDP-4-dehydrorhamnose reductase, reversible (EC 1.1.1.133), encoded by EFSG_RS16170 or EFSG_RS16170.

Histone phosphorylation
- Protein serine <-> [Protein]-D-serine in the cytosol. [Protein]-L-serine epimerase, encoded by WP_002316225.1 or EFSG_RS11290.
- ATP + Protein histidine -> ADP + proton + Protein N-pros-phosphohistidine in the cytosol. ATP:protein-L-histidine N(pi)-phosphotransferase, encoded by WP_002309945.1 or EFSG_RS14255.

Limonene and pinene degradation
- cis-2-Methyl-5-isopropylhexa-2,5-dienal + Water + Nicotinamide adenine dinucleotide <-> cis-2-Methyl-5-isopropylhexa-2,5-dienoic acid + 2 proton + Nicotinamide adenine dinucleotide - reduced in the cytosol. cis-2-Methyl-5-isopropylhexa-2,5-dienal dehydrogenase, encoded by EFSG_RS06095 or WP_002308113.1.
- Water + Nicotinamide adenine dinucleotide + trans-2-Methyl-5-isopropylhexa-2,5-dienal <-> 2 proton + Nicotinamide adenine dinucleotide - reduced + trans-2-Methyl-5-isopropylhexa-2,5-dienoic acid in the cytosol. trans-2-Methyl-5-isopropylhexa-2,5-dienal dehydrogenase, encoded by EFSG_RS06095 or WP_002308113.1.

Primary amine metabolism
- Water + N-Methyl-2-oxoglutaramate <-> 2-Oxoglutarate + methylammonium in the cytosol. N-Methyl-2-oxoglutaramate methylamidohydrolase, encoded by WP_002309154.1 or WP_002308974.1.

Unassigned
- proton + Oxaloacetate -> Carbon dioxide + Pyruvate in the cytosol. Oxaloacetate Decarboxylase (EC 1.1.1.38, 1.1.1.40, 4.1.1.-, 4.1.1.3), encoded by EFSG_RS13885 or EFSG_RS13920 or EFSG_RS13915 or (WP_002293367.1 or EFSG_RS12845).
- ATP + D-glycerate -> 3-Phospho-D-glycerate + ADP + proton in the cytosol. ATP:(R)-Glycerate 3-Phosphotransferase Ec:2.7.1.31, encoded by WP_002308344.1 or EFSG_RS06925 or EFSG_RS09435 or WP_002292114.1 or EFSG_RS09770.

Cyanoamino acid metabolism
- (Z)-Phenylacetaldehyde oxime <-> Benzyl cyanide + Water in the cytosol. (Z)-phenylacetaldehyde-oxime hydro-lyase, encoded by EFSG_RS13020 or WP_002309751.1.

Aminophosphonate metabolism
- Water + Phosphonoacetaldehyde -> Acetaldehyde + hydrogenphosphate in the cytosol. phosphonoacetaldehyde hydrolase (EC 3.11.1.1), encoded by WP_002308893.1 or EFSG_RS09025.

Oxidative phosphorylation
- Water + Diphosphate -> proton + 2 hydrogenphosphate in the cytosol. Inorganic Diphosphatase (EC 3.6.1.1), encoded by WP_002309544.1 or EFSG_RS11920.

Porphyrin and chlorophyll metabolism
- Water + Pheophorbide a <-> Carbon dioxide + methanol + Pyropheophorbide a in the cytosol. pheophorbide-a hydrolase (decarboxylating), encoded by WP_002310846.1 or EFSG_RS18625.

Lipoate metabolism
- ATP + Lipoate <-> lipoyl-AMP(1-) + Diphosphate in the cytosol. RE1944 (EC 2.3.1.65), encoded by EFSG_RS15795.

Carbon fixation in photosynthetic organisms
- Water + Sedoheptulose 1,7-bisphosphate -> hydrogenphosphate + Sedoheptulose 7-phosphate in the cytosol. Sedoheptulose 1,7-bisphosphate 1-phosphohydrolase, encoded by EFSG_RS12720.

Taurine and hypotaurine metabolism
- Water + Hypotaurine + Nicotinamide adenine dinucleotide <-> proton + Nicotinamide adenine dinucleotide - reduced + Taurine in the cytosol. Hypotaurine:NAD+ Oxidoreductase, encoded by WP_002310595.1.

CoA catabolism
- N-[(R)-pantothenoyl]-L-cysteinate + ATP <-> N-((R)-4-Phosphopantothenoyl)-L-cysteine + ADP + proton in the cytosol. ATP:Pantothenate 4-Phosphotransferase (EC 2.7.1.33), encoded by EFSG_RS13795.

Bile acid synthesis
- Nicotinamide adenine dinucleotide + 5beta-cholestane-3alpha,7alpha,26-triol <-> proton + Nicotinamide adenine dinucleotide - reduced + 3alpha,7alpha-dihydroxy-5beta-cholestan-26-al in the cytosol. Alcohol Dehydrogenase Bile Acid Biosynthesis, encoded by WP_002292500.1 or WP_002309750.1 or EFSG_RS12945 or EFSG_RS15065.